EMBL GEMs Rhodomicrobium sp R RK 3: Lysine metabolism
Organism: Rhodomicrobium sp R RK 3
6 reactions and 7 genes.
The model file names no subsystems; reactions are grouped by the subsystem or pathway that their identifiers have in BiGG, VMH, KEGG or MetaCyc, so a group may be only a fragment of its pathway.

1. Lysine oxygenase, EC 1.13.12.2
   L-Lysine + O2 → CO2 + H+ + H2O + 5-Aminopentanamide  (cytosol)

2. APENTAMAH, EC 3.5.1.30
   H2O + 5-Aminopentanamide → 5-Aminopentanoate + Ammonia  (cytosol)
   Genes: WP_088344168.1

3. 5-aminopentanoate:2-oxoglutarate aminotransferase, EC 2.6.1.48
   2-Oxoglutarate + 5-Aminopentanoate ⇌ L-Glutamate + 5-Oxopentanoate  (cytosol)
   Genes: WP_088345866.1

4. Glutarate-semialdehyde:NAD+ oxidoreductase, EC 1.2.1.20
   H2O + Nicotinamide adenine dinucleotide + 5-Oxopentanoate → 2 H+ + Nicotinamide adenine dinucleotide - reduced + Glutarate  (cytosol)
   Genes: WP_088347000.1 or WP_088347141.1 or WP_088347687.1

5. Glutaryl-CoA synthetase, EC 6.2.1.6
   ATP + Coenzyme A + Glutarate → ADP + Phosphate + Glutaryl-CoA  (cytosol)
   Genes: WP_088348560.1

6. Glutaryl-CoA dehydrogenase (citosol), EC 1.3.99.7
   Flavin adenine dinucleotide oxidized + H+ + Glutaryl-CoA → Crotonoyl-CoA + CO2 + Flavin adenine dinucleotide reduced  (cytosol)
   Genes: WP_088347528.1

Genes: WP_088344168.1, WP_088345866.1, WP_088348560.1, WP_088347528.1, WP_088347000.1, WP_088347141.1, WP_088347687.1